Organism: Bos taurus
Category: Metabolite Pathway / Metabolic
Propagated by homology from SMP0032210

Summary
A triglyceride (TG, triacylglycerol, TAG, or triacylglyceride) is an ester derived from glycerol and three fatty acids. Triglycerides are the main constituents of body fat in humans and other animals, as well as vegetable fat. They are also present in the blood to enable the bidirectional transference of adipose fat and blood glucose from the liver, and are a major component of human skin oils. (Wikipedia) De novo biosynthesis of triglycerides is also known as the phosphatidic acid pathway, and it is mainly associated with the liver and adipose tissue. All membrane-localized enzymes are coloured dark green in the image. First, dihydroxyacetone phosphate (or glycerone phosphate) from glycolysis is used by the cytosolic enzyme glycerol-3-phosphate dehydrogenase [NAD(+)] to synthesize sn-glycerol 3-phosphate. Second, the mitochondrial outer membrane enzyme glycerol-3-phosphate acyltransferase esterifies an acyl-group to the sn-1 position of sn-glycerol 3-phosphate to form 1-acyl-sn-glycerol 3-phosphate (lysophosphatidic acid or LPA). The next three steps are localized to the endoplasmic reticulum membrane. The enzyme 1-acyl-sn-glycerol-3-phosphate acyltransferase converts LPA into phosphatidic acid (1,2-diacyl-sn-glycerol 3-phosphate) by esterifying an acyl-group to the sn-2 position of the glycerol backbone. Next, magnesium-dependent phosphatidate phosphatase catalyzes the conversion of phosphatidic acid into diacylglycerol. Last, the enzyme diacylglycerol O-acyltransferase synthesizes triacylglycerol from diacylglycerol and a fatty acyl-CoA.

Reactions among these elements
1. Dihydroxyacetone phosphate + NADH => Glycerol 3-phosphate + NAD; catalysed by Glycerol-3-phosphate dehydrogenase [NAD(+)], cytoplasmic (GPD1)
2. Decanoyl-CoA + Glycerol 3-phosphate => Coenzyme A + LysoPA(10:0/0:0); catalysed by Glycerol-3-phosphate acyltransferase (GNPAT), glycerol-3-phosphate acyltransferase
3. LysoPA(10:0/0:0) + Isoheptadecanoyl-CoA => Coenzyme A + PA(10:0/i-17:0); catalysed by 1-Acyl-sn-glycerol-3-phosphate acyltransferase (AGPAT1)
4. PA(10:0/i-17:0) + Water => DG(10:0/i-17:0/0:0) + Phosphate; catalysed by Phosphatidate phosphatase
5. DG(10:0/i-17:0/0:0) + Pentadecanoyl-CoA => TG(10:0/i-17:0/15:0) + Coenzyme A; catalysed by Diacylglycerol O-acyltransferase

Proteins
Glycerol-3-phosphate dehydrogenase [NAD(+)], cytoplasmic (GPD1, Q5EA88)

Metabolites
Coenzyme A; Decanoyl-CoA; DG(10:0/i-17:0/0:0); Dihydroxyacetone phosphate; Glycerol 3-phosphate; Hydrogen Ion; Isoheptadecanoyl-CoA; LysoPA(10:0/0:0); NAD; NADH; PA(10:0/i-17:0); Pentadecanoyl-CoA; Phosphate; TG(10:0/i-17:0/15:0); Water

References
PMID 16305752, PMID 16276094, PMID 11860120, PMID 19393038, PMID 11827942, PMID 12077321

Pathway: De Novo Triacylglycerol Biosynthesis TG(10:0/i-17:0/15:0) (SMP0158920)